NT5001 (franciscozorrilla/melanie_screen_GEMs): Threonine and Lysine Metabolism
Organism: an organism or community that the file does not name
13 reactions and 12 genes.
The model file names no subsystems; reactions are grouped by the subsystem or pathway that their identifiers have in BiGG, VMH, KEGG or MetaCyc, so a group may be only a fragment of its pathway.

- L-Aspartate + ATP ⇌ 4-Phospho-L-aspartate + ADP in the cytosol. Aspartate kinase (EC 2.7.2.4), encoded by NZ_AP025240_1_2033 or NZ_AP025240_1_3826.
- L-Aspartate 4-semialdehyde + NADP+ + Phosphate ⇌ 4-Phospho-L-aspartate + H+ + NADPH in the cytosol. Aspartate-semialdehyde dehydrogenase (EC 1.2.1.11), encoded by NZ_AP025240_1_208.
- L-Allo-threonine + NADP+ ⇌ L-2-Amino-3-oxobutanoate + H+ + NADPH in the cytosol. L-allo-threonine dehydrogenase (EC 1.1.1.381), encoded by NZ_AP025240_1_2478.
- L-Homoserine + NADP+ ⇌ L-Aspartate 4-semialdehyde + H+ + NADPH in the cytosol. Homoserine dehydrogenase (NADPH) (EC 1.1.1.3), encoded by NZ_AP025240_1_2033.
- L-Aspartate 4-semialdehyde + Pyruvate → 2,3-Dihydrodipicolinate + H+ + 2 H2O in the cytosol. Dihydrodipicolinate synthase, encoded by NZ_AP025240_1_2789 or NZ_AP025240_1_3380.
- 2,3-Dihydrodipicolinate + H+ + NADPH → NADP+ + 2,3,4,5-Tetrahydrodipicolinate in the cytosol. Dihydrodipicolinate reductase (NADPH) (EC 1.3.1.26), encoded by NZ_AP025240_1_1359.
- H2O + Succinyl-CoA + 2,3,4,5-Tetrahydrodipicolinate → CoA + N-Succinyl-2-L-amino-6-oxoheptanedioate in the cytosol. Tetrahydrodipicolinate succinylase (EC 2.3.1.117), encoded by NZ_AP025240_1_3936.
- 2-Oxoglutarate + N-Succinyl-LL-2,6-diaminoheptanedioate ⇌ L-Glutamate + N-Succinyl-2-L-amino-6-oxoheptanedioate in the cytosol. Succinyldiaminopimelate transaminase (EC 2.6.1.17), encoded by NZ_AP025240_1_2058.
- ATP + L-Homoserine → ADP + H+ + O-Phospho-L-homoserine in the cytosol. Homoserine kinase (EC 2.7.1.39), no gene assigned.
- H2O + O-Phospho-L-homoserine → Phosphate + L-Threonine in the cytosol. Threonine synthase (EC 4.2.3.1), encoded by NZ_AP025240_1_2035.
- H2O + N-Succinyl-LL-2,6-diaminoheptanedioate → LL-2,6-Diaminoheptanedioate + Succinate in the cytosol. Succinyl-diaminopimelate desuccinylase (EC 3.5.1.18), no gene assigned.
- LL-2,6-Diaminoheptanedioate ⇌ Meso-2,6-Diaminoheptanedioate in the cytosol. Diaminopimelate epimerase (EC 5.1.1.7), encoded by NZ_AP025240_1_3982.
- Meso-2,6-Diaminoheptanedioate + H+ → CO2 + L-Lysine in the cytosol. Diaminopimelate decarboxylase (EC 4.1.1.20), encoded by NZ_AP025240_1_3827.

Genes: NZ_AP025240_1_208, NZ_AP025240_1_2033, NZ_AP025240_1_3826, NZ_AP025240_1_2478, NZ_AP025240_1_3827, NZ_AP025240_1_3982, NZ_AP025240_1_1359, NZ_AP025240_1_2789, NZ_AP025240_1_3380, NZ_AP025240_1_2058, NZ_AP025240_1_3936, NZ_AP025240_1_2035